A KEGG organism pathway
Organism: Mycobacterium orygis (Prokaryotes > Bacteria > Actinomycetota > Mycobacterium)
Projected from a reference pathway through KEGG orthologs, so not all of it need apply to this organism.
Only part of this genome's gene assignments is listed here. (part 5 of 8)

Reaction sequence 66
2. 5-Amino-5-(4-hydroxybenzyl)-6-(D-ribitylimino)-5,6-dihydrouracil <=> 7,8-Didemethyl-8-hydroxy-5-deazariboflavin. 5-Amino-5-(4-hydroxybenzyl)-6-(D-ribitylimino)-5,6-dihydrouracil + S-Adenosyl-L-methionine <=> 7,8-Didemethyl-8-hydroxy-5-deazariboflavin + Ammonia + L-Methionine + 5'-Deoxyadenosine (R12162, EC 4.3.1.32). Catalysed by FO synthase: MO_001264.
3. New starting compound: (2S)-2-Phospholactate <=> (2S)-Lactyl-2-diphospho-5'-guanosine. (2S)-2-Phospholactate + GTP <=> (2S)-Lactyl-2-diphospho-5'-guanosine + Diphosphate (R09397, EC 2.7.7.68). Catalysed by 2-phospho-L-lactate/phosphoenolpyruvate guanylyltransferase: cofC (MO_003119).
4. (2S)-Lactyl-2-diphospho-5'-guanosine + 7,8-Didemethyl-8-hydroxy-5-deazariboflavin <=> Coenzyme F420-0. 7,8-Didemethyl-8-hydroxy-5-deazariboflavin + (2S)-Lactyl-2-diphospho-5'-guanosine <=> Coenzyme F420-0 + GMP (R09398, EC 2.7.8.28). Catalysed by LPPG:FO 2-phospho-L-lactate transferase: cofD (MO_003407).
5. Coenzyme F420-0 <=> Coenzyme F420-1. Coenzyme F420-0 + GTP + L-Glutamate <=> Coenzyme F420-1 + GDP + Orthophosphate (R09399, EC 6.3.2.31). Catalysed by dehydro coenzyme F420 reductase / coenzyme F420-0:L-glutamate ligase / coenzyme F420-1:gamma-L-glutamate ligase: MO_003408.
6. Coenzyme F420-1 <=> Coenzyme F420. Coenzyme F420-1 + GTP + L-Glutamate <=> Coenzyme F420 + GDP + Orthophosphate (R09400, EC 6.3.2.34). Catalysed by dehydro coenzyme F420 reductase / coenzyme F420-0:L-glutamate ligase / coenzyme F420-1:gamma-L-glutamate ligase: MO_003408.

Reaction sequence 67 (genes listed for only part of it)
1. UDP <=> dUDP. Reaction R02018 (MO_000603, nrdE, MO_000247, nrdF), as in step 7 of reaction sequence 16.
2. dUDP <=> dUTP. Reaction R02331 (ndk), as in step 8 of reaction sequence 16.
3. dUTP <=> dUMP. dUTP + H2O <=> dUMP + Diphosphate (R02100, EC 3.6.1.23). Catalysed by dUTP diphosphatase: dut (MO_002818).
4. dUMP <=> dTMP. dUMP + 5,10-Methylenetetrahydrofolate <=> Dihydrofolate + dTMP (R02101, EC 2.1.1.45). Catalysed by thymidylate synthase: MO_002889. Alternatively: 5,10-Methylenetetrahydrofolate + dUMP + NADPH + H+ <=> Tetrahydrofolate + dTMP + NADP+ (R06613, EC 2.1.1.148). Catalysed by thymidylate synthase (FAD): thyX (MO_002878).
5. dTMP <=> dTDP. Reaction R02094.
6. dTDP <=> dTTP. ATP + dTDP <=> ADP + dTTP (R02093, EC 2.7.4.6). Catalysed by nucleoside-diphosphate kinase: ndk.

Reaction sequence 68 (genes listed for only part of it)
1. Sulfur-carrier protein <=> Adenylyl-[sulfur-carrier protein]. Reaction R07459.
2. Adenylyl-[sulfur-carrier protein] <=> Thiocarboxy-[sulfur-carrier protein]. Reaction R07461.
3. New starting compound: Glycine <=> Iminoglycine. Glycine + Oxygen <=> Iminoglycine + Hydrogen peroxide (R07463, EC 1.4.3.19). Catalysed by glycine oxidase: thiO (MO_000438).
4. 1-Deoxy-D-xylulose 5-phosphate + Iminoglycine + Thiocarboxy-[sulfur-carrier protein] <=> 2-[(2R,5Z)-2-Carboxy-4-methylthiazol-5(2H)-ylidene]ethyl phosphate. 1-Deoxy-D-xylulose 5-phosphate + Iminoglycine + Thiocarboxy-[sulfur-carrier protein] <=> 2-[(2R,5Z)-2-Carboxy-4-methylthiazol-5(2H)-ylidene]ethyl phosphate + Sulfur-carrier protein + 2 H2O (R10247, EC 2.8.1.10). Catalysed by thiazole synthase: thiG (MO_000440).
5. 2-[(2R,5Z)-2-Carboxy-4-methylthiazol-5(2H)-ylidene]ethyl phosphate <=> 2-(2-Carboxy-4-methylthiazol-5-yl)ethyl phosphate. Reaction R09977.
6. New starting compound: Aminoimidazole ribotide <=> 4-Amino-2-methyl-5-(phosphooxymethyl)pyrimidine. Aminoimidazole ribotide + S-Adenosyl-L-methionine <=> 4-Amino-2-methyl-5-(phosphooxymethyl)pyrimidine + 5'-Deoxyadenosine + L-Methionine + Formate + CO (R03472, EC 4.1.99.17). Catalysed by phosphomethylpyrimidine synthase: thiC (MO_000447).
7. 4-Amino-2-methyl-5-(phosphooxymethyl)pyrimidine <=> 4-Amino-5-hydroxymethyl-2-methylpyrimidine diphosphate. ATP + 4-Amino-2-methyl-5-(phosphooxymethyl)pyrimidine <=> ADP + 4-Amino-5-hydroxymethyl-2-methylpyrimidine diphosphate (R04509, EC 2.7.4.7). Catalysed by hydroxymethylpyrimidine/phosphomethylpyrimidine kinase: thiD (MO_000446).
8. 4-Amino-5-hydroxymethyl-2-methylpyrimidine diphosphate + 2-(2-Carboxy-4-methylthiazol-5-yl)ethyl phosphate <=> Thiamin monophosphate. 4-Amino-5-hydroxymethyl-2-methylpyrimidine diphosphate + 2-(2-Carboxy-4-methylthiazol-5-yl)ethyl phosphate <=> Thiamin monophosphate + Diphosphate + CO2 (R10712, EC 2.5.1.3). Catalysed by thiamine-phosphate pyrophosphorylase: thiE (MO_000437).
9. Thiamin monophosphate <=> Thiamin diphosphate. ATP + Thiamin monophosphate <=> ADP + Thiamin diphosphate (R00617, EC 2.7.4.16). Catalysed by thiamine-monophosphate kinase: MO_003113.

Reaction sequence 69 (genes listed for only part of it)
1. D-Glucose 1-phosphate <=> ADP-glucose. Reaction R00948 (glgC), as in step 3 of reaction sequence 39.
2. ADP-glucose <=> Amylose. Reaction R02421.
3. Amylose <=> Starch. Reaction R02110 (glgB, MO_003175), as in step 5 of reaction sequence 39.
4. Starch <=> Maltodextrin. Starch + n H2O <=> (n+1) Maltodextrin (R11261, EC 3.2.1.68). Catalysed by isoamylase: glgX (MO_001678).
5. Maltodextrin <=> 1-alpha-D-[(1->4)-alpha-D-Glucosyl](n-1)-alpha-D-glucopyranoside (R01824, EC 5.4.99.15). Catalysed by (1->4)-alpha-D-glucan 1-alpha-D-glucosylmutase: treY (MO_001677).
6. 1-alpha-D-[(1->4)-alpha-D-Glucosyl](n-1)-alpha-D-glucopyranoside <=> alpha,alpha-Trehalose. 1-alpha-D-[(1->4)-alpha-D-Glucosyl](n-1)-alpha-D-glucopyranoside + H2O <=> alpha,alpha-Trehalose + Maltodextrin (R11256, EC 3.2.1.141). Catalysed by maltooligosyltrehalose trehalohydrolase: treZ (MO_001676).

Reaction sequence 70 (genes listed for only part of it)
1. L-Methionine <=> S-Adenosyl-L-methionine. Orthophosphate + Diphosphate + S-Adenosyl-L-methionine <=> ATP + L-Methionine + H2O (R00177, EC 2.5.1.6). Catalysed by S-adenosylmethionine synthetase: metK (MO_001498).
2. S-Adenosyl-L-methionine <=> S-Adenosyl-L-homocysteine. Reaction R04858.
3. S-Adenosyl-L-homocysteine <=> L-Homocysteine. S-Adenosyl-L-homocysteine + H2O <=> Adenosine + L-Homocysteine (R00192, EC 3.13.2.1). Catalysed by adenosylhomocysteinase: ahcY (MO_003394).
4. L-Serine + L-Homocysteine <=> L-Cystathionine. L-Serine + L-Homocysteine <=> L-Cystathionine + H2O (R01290, EC 4.2.1.22). Catalysed by cystathionine beta-synthase: MO_001157.

Reaction sequence 71 (genes listed for only part of it)
1. Tetrahydrofolate <=> 5,10-Methylenetetrahydrofolate. 5,10-Methylenetetrahydrofolate + Glycine + H2O <=> Tetrahydrofolate + L-Serine (R00945, EC 2.1.2.1). Catalysed by glycine hydroxymethyltransferase: glyA (MO_000077), glyA (MO_001176).
2. 5,10-Methylenetetrahydrofolate <=> 5,10-Methenyltetrahydrofolate. 5,10-Methylenetetrahydrofolate + NADP+ <=> 5,10-Methenyltetrahydrofolate + NADPH (R01220, EC 1.5.1.5). Catalysed by methylenetetrahydrofolate dehydrogenase (NADP+) / methenyltetrahydrofolate cyclohydrolase: MO_003508.
3. 5,10-Methenyltetrahydrofolate <=> 10-Formyltetrahydrofolate. 5,10-Methenyltetrahydrofolate + H2O <=> 10-Formyltetrahydrofolate + H+ (R01655, EC 3.5.4.9). Catalysed by methylenetetrahydrofolate dehydrogenase (NADP+) / methenyltetrahydrofolate cyclohydrolase: MO_003508.
4. 10-Formyltetrahydrofolate <=> Tetrahydrofolate. Reaction R00943.

Reaction sequence 72 (genes listed for only part of it)
1. Pyruvate <=> (R)-2-Methylmalate. Reaction R07399.
2. (R)-2-Methylmalate <=> 2-Methylmaleate. (R)-2-Methylmalate <=> 2-Methylmaleate + H2O (R03896, EC 4.2.1.35). Catalysed by 3-isopropylmalate/(R)-2-methylmalate dehydratase large subunit: leuC; 3-isopropylmalate/(R)-2-methylmalate dehydratase small subunit: leuD.
3. 2-Methylmaleate <=> D-erythro-3-Methylmalate. 2-Methylmaleate + H2O <=> D-erythro-3-Methylmalate (R03898, EC 4.2.1.35). Catalysed by 3-isopropylmalate/(R)-2-methylmalate dehydratase large subunit: leuC; 3-isopropylmalate/(R)-2-methylmalate dehydratase small subunit: leuD.
4. D-erythro-3-Methylmalate <=> 2-Oxobutanoate. 2-Oxobutanoate + CO2 + NADH + H+ <=> D-erythro-3-Methylmalate + NAD+ (R00994, EC 1.1.1.85). Catalysed by 3-isopropylmalate dehydrogenase: MO_003133.

Reaction sequence 73 (genes listed for only part of it)
1. GTP <=> (8S)-3',8-Cyclo-7,8-dihydroguanosine 5'-triphosphate. GTP + S-Adenosyl-L-methionine + Reduced acceptor <=> (8S)-3',8-Cyclo-7,8-dihydroguanosine 5'-triphosphate + 5'-Deoxyadenosine + L-Methionine + Acceptor (R09394, EC 4.1.99.22). Catalysed by GTP 3',8-cyclase: moaA (MO_000929), moaA (MO_003258), moaA (MO_003474).
2. (8S)-3',8-Cyclo-7,8-dihydroguanosine 5'-triphosphate <=> Precursor Z. (8S)-3',8-Cyclo-7,8-dihydroguanosine 5'-triphosphate + H2O <=> Precursor Z + Diphosphate (R11372, EC 4.6.1.17). Catalysed by cyclic pyranopterin monophosphate synthase: moaC (MO_000924), moaC (MO_003260), moaC (MO_003472).
3. Precursor Z <=> Molybdopterin. Precursor Z + 2 Thiocarboxy-[sulfur-carrier protein] <=> Molybdopterin + 2 Sulfur-carrier protein (R09395, EC 2.8.1.12). Catalysed by molybdopterin synthase catalytic subunit: moaE2 (MO_000926); MoaE-MoaD fusion protein: moaD (MO_003471).
4. Molybdopterin <=> Adenylated molybdopterin. Reaction R09726.
5. Adenylated molybdopterin <=> Molybdoenzyme molybdenum cofactor. Reaction R09735.

Reaction sequence 74 (genes listed for only part of it)
1. 5-(2-Hydroxyethyl)-4-methylthiazole <=> 4-Methyl-5-(2-phosphooxyethyl)thiazole. Reaction R04448.
2. New starting compound: 4-Amino-5-hydroxymethyl-2-methylpyrimidine <=> 4-Amino-2-methyl-5-(phosphooxymethyl)pyrimidine. ATP + 4-Amino-5-hydroxymethyl-2-methylpyrimidine <=> ADP + 4-Amino-2-methyl-5-(phosphooxymethyl)pyrimidine (R03471, EC 2.7.1.49). Catalysed by hydroxymethylpyrimidine/phosphomethylpyrimidine kinase: thiD.
3. 4-Amino-2-methyl-5-(phosphooxymethyl)pyrimidine <=> 4-Amino-5-hydroxymethyl-2-methylpyrimidine diphosphate. Reaction R04509 (thiD), as in step 7 of reaction sequence 68.
4. 4-Amino-5-hydroxymethyl-2-methylpyrimidine diphosphate + 4-Methyl-5-(2-phosphooxyethyl)thiazole <=> Thiamin monophosphate. 4-Amino-5-hydroxymethyl-2-methylpyrimidine diphosphate + 4-Methyl-5-(2-phosphooxyethyl)thiazole <=> Diphosphate + Thiamin monophosphate (R03223, EC 2.5.1.3). Catalysed by thiamine-phosphate pyrophosphorylase: thiE.

Reaction sequence 75 (genes listed for only part of it)
1. Putrescine <=> N-Acetylputrescine. Reaction R01156.
2. N-Acetylputrescine <=> N4-Acetylaminobutanal. N-Acetylputrescine + H2O + Oxygen <=> N4-Acetylaminobutanal + Ammonia + Hydrogen peroxide (R04025, EC 1.4.3.4). Catalysed by monoamine oxidase: MO_003312.
3. N4-Acetylaminobutanal <=> 4-Acetamidobutanoate. N4-Acetylaminobutanal + NAD+ + H2O <=> 4-Acetamidobutanoate + NADH + H+ (R05050, EC 1.2.1.3). Catalysed by aldehyde dehydrogenase (NAD+): MO_000158, MO_000823.
4. 4-Acetamidobutanoate <=> 4-Aminobutanoate. Reaction R01987.

Reaction sequence 76
1. Starch <=> D-Glucose 1-phosphate. Starch + Orthophosphate <=> Amylose + D-Glucose 1-phosphate (R02111, EC 2.4.1.1). Catalysed by glycogen phosphorylase: MO_001427; 4-alpha-glucanotransferase: malQ (MO_001884).
2. D-Glucose 1-phosphate <=> D-Glucose 6-phosphate (R08639, EC 5.4.2.2). Catalysed by phosphoglucomutase: pgm.

Reaction sequence 77 (genes listed for only part of it)
1. Sedoheptulose 7-phosphate <=> D-glycero-alpha-D-manno-Heptose 7-phosphate (R09769, EC 5.3.1.28). Catalysed by D-sedoheptulose 7-phosphate isomerase: MO_000123.
2. D-glycero-alpha-D-manno-Heptose 7-phosphate <=> D-glycero-alpha-D-manno-Heptose 1,7-bisphosphate. Reaction R09770.
3. D-glycero-alpha-D-manno-Heptose 1,7-bisphosphate <=> D-glycero-alpha-D-manno-Heptose 1-phosphate. D-glycero-alpha-D-manno-Heptose 1,7-bisphosphate + H2O <=> D-glycero-alpha-D-manno-Heptose 1-phosphate + Orthophosphate (R09771, EC 3.1.3.83). Catalysed by D-glycero-D-manno-heptose 1,7-bisphosphate phosphatase: gmhB (MO_000124).
4. D-glycero-alpha-D-manno-Heptose 1-phosphate <=> GDP-D-glycero-alpha-D-manno-heptose. Reaction R09772.

Further reactions
- (25R)-3alpha,7alpha,12alpha-Trihydroxy-5beta-cholestan-26-oyl-CoA <=> (25S)-3alpha,7alpha,12alpha-Trihydroxy-5beta-cholestan-26-oyl-CoA (R08734, EC 5.1.99.4). Catalysed by alpha-methylacyl-CoA racemase: far (MO_000915), mcr (MO_001228).
- (25R)-3alpha,7alpha-Dihydroxy-5beta-cholestanoyl-CoA <=> (25S)-3alpha,7alpha-Dihydroxy-5beta-cholestanoyl-CoA (R08739, EC 5.1.99.4). Catalysed by alpha-methylacyl-CoA racemase: far, mcr.
- Obtusifoliol <=> 4alpha-Methyl-5alpha-ergosta-8,14,24(28)-trien-3beta-ol. Obtusifoliol + 3 [Reduced NADPH---hemoprotein reductase] + 3 Oxygen <=> 4alpha-Methyl-5alpha-ergosta-8,14,24(28)-trien-3beta-ol + Formate + 3 [Oxidized NADPH---hemoprotein reductase] + 4 H2O (R05731, EC 1.14.14.154). Catalysed by sterol 14alpha-demethylase: cyp51 (MO_000819).
- 3-Hydroxypropionyl-CoA <=> Propenoyl-CoA. 3-Hydroxypropionyl-CoA <=> Propenoyl-CoA + H2O (R03045, EC 4.2.1.17). Catalysed by enoyl-CoA hydratase: MO_001150, MO_001580, MO_002609, MO_003184; 3-hydroxyacyl-CoA dehydrogenase / enoyl-CoA hydratase / 3-hydroxybutyryl-CoA epimerase: fadB.
- Lanosterol <=> 4,4-Dimethyl-5alpha-cholesta-8,14,24-trien-3beta-ol. Lanosterol + 3 [Reduced NADPH---hemoprotein reductase] + 3 Oxygen <=> 4,4-Dimethyl-5alpha-cholesta-8,14,24-trien-3beta-ol + Formate + 3 [Oxidized NADPH---hemoprotein reductase] + 4 H2O (R05640, EC 1.14.14.154). Catalysed by sterol 14alpha-demethylase: cyp51.
- 2-Hydroxy-2,4-pentadienoate <=> 4-Hydroxy-2-oxopentanoate. 2-Hydroxy-2,4-pentadienoate + H2O <=> 4-Hydroxy-2-oxopentanoate (R02601, EC 4.2.1.80). Catalysed by 2-keto-4-pentenoate hydratase: MO_003693.
- 4-Hydroxy-2-oxopentanoate <=> Pyruvate + Acetaldehyde. Acetaldehyde + Pyruvate <=> 4-Hydroxy-2-oxopentanoate (R00750, EC 4.1.3.39). Catalysed by 4-hydroxy 2-oxovalerate aldolase: MO_003627, dmpG (MO_003691).
- Acetaldehyde <=> Acetyl-CoA. Acetaldehyde + CoA + NAD+ <=> Acetyl-CoA + NADH + H+ (R00228, EC 1.2.1.10). Catalysed by acetaldehyde dehydrogenase: MO_003692.
- (2S)-Ethylmalonyl-CoA <=> (2R)-Ethylmalonyl-CoA (R09979, EC 5.1.99.1). Catalysed by methylmalonyl-CoA/ethylmalonyl-CoA epimerase: mce.
- 2-Oxoglutarate <=> L-Glutamate. L-Glutamate + NADP+ + H2O <=> 2-Oxoglutarate + Ammonia + NADPH + H+ (R00248, EC 1.4.1.13). Catalysed by glutamate synthase (NADPH) large chain: gltB (MO_004016); glutamate synthase (NADPH) small chain: MO_004015.
- D-Erythrose 4-phosphate + Glycerone phosphate <=> Sedoheptulose 1,7-bisphosphate. Sedoheptulose 1,7-bisphosphate <=> Glycerone phosphate + D-Erythrose 4-phosphate (R01829, EC 4.1.2.13). Catalysed by fructose-bisphosphate aldolase, class II: fbaA.
- S-Adenosylmethioninamine <=> 5'-Methylthioadenosine. S-Adenosylmethioninamine + Putrescine <=> 5'-Methylthioadenosine + Spermidine (R01920, EC 2.5.1.16). Catalysed by spermidine synthase: MO_002729.
- 5'-Methylthioadenosine <=> 5-Methylthio-D-ribose. 5'-Methylthioadenosine + H2O <=> Adenine + 5-Methylthio-D-ribose (R01401, EC 3.2.2.9). Catalysed by adenosylhomocysteine nucleosidase: MO_000101.
- 5'-Methylthioadenosine <=> S-Methyl-5-thio-D-ribose 1-phosphate. 5'-Methylthioadenosine + Orthophosphate <=> Adenine + S-Methyl-5-thio-D-ribose 1-phosphate (R01402, EC 2.4.2.28). Catalysed by 5'-methylthioadenosine phosphorylase: MO_000567; purine-nucleoside/S-methyl-5'-thioadenosine phosphorylase / adenosine deaminase: pgeF (MO_002252).
- Cobalt-sirohydrochlorin <=> Cobalt-factor III. Cobalt-sirohydrochlorin + S-Adenosyl-L-methionine <=> Cobalt-factor III + S-Adenosyl-L-homocysteine (R05808, EC 2.1.1.151). Catalysed by precorrin-2 C20-methyltransferase / precorrin-3B C17-methyltransferase: MO_002169.
- Cobalt-precorrin 4 <=> Cobalt-precorrin 5A. Cobalt-precorrin 4 + S-Adenosyl-L-methionine <=> Cobalt-precorrin 5A + S-Adenosyl-L-homocysteine (R05810, EC 2.1.1.271). Catalysed by precorrin-4/cobalt-precorrin-4 C11-methyltransferase: cobM.
- Cobalt-precorrin 8 <=> Cobyrinate (R05814, EC 5.4.99.60). Catalysed by precorrin-8X/cobalt-precorrin-8 methylmutase: MO_002168.
- Geranylgeranyl diphosphate <=> Prephytoene diphosphate. 2 Geranylgeranyl diphosphate <=> Diphosphate + Prephytoene diphosphate (R02065, EC 2.5.1.32). Catalysed by 15-cis-phytoene synthase: hpnD (MO_003547).
- Prephytoene diphosphate <=> 15-cis-Phytoene. Prephytoene diphosphate <=> Diphosphate + 15-cis-Phytoene (R04218, EC 2.5.1.32). Catalysed by 15-cis-phytoene synthase: hpnD.
- Dolichyl phosphate D-mannose + [Protein]-L-serine <=> (Man)1 (Ser/Thr)1. Dolichyl phosphate D-mannose + [Protein]-L-serine <=> Dolichyl phosphate + G13027 (R07620, EC 2.4.1.109). Catalysed by dolichyl-phosphate-mannose-protein mannosyltransferase: MO_001077.
- 5-Aminopentanoate <=> 5-Oxopentanoate. 5-Aminopentanoate + 2-Oxoglutarate <=> 5-Oxopentanoate + L-Glutamate (R02274, EC 2.6.1.48). Catalysed by 4-aminobutyrate aminotransferase / (S)-3-amino-2-methylpropionate transaminase / 5-aminovalerate transaminase: gabT.
- 5-Oxopentanoate <=> Glutarate. 5-Oxopentanoate + NAD+ + H2O <=> Glutarate + NADH + H+ (R02401, EC 1.2.1.20). Catalysed by succinate-semialdehyde dehydrogenase / glutarate-semialdehyde dehydrogenase: MO_000248, MO_001839.
- Glutaryl-CoA <=> Crotonoyl-CoA. Glutaryl-CoA + Electron-transferring flavoprotein <=> Crotonoyl-CoA + Reduced electron-transferring flavoprotein + CO2 (R02488, EC 1.3.8.6). Catalysed by glutaryl-CoA dehydrogenase: MO_000421.
- L-2-Aminoadipate 6-semialdehyde <=> L-2-Aminoadipate (R13037). Catalysed by L-aminoadipate-semialdehyde dehydrogenase: MO_003439.
- D-Glycerate <=> 2-Phospho-D-glycerate. D-Glycerate + ATP <=> 2-Phospho-D-glycerate + ADP (R08572, EC 2.7.1.165). Catalysed by glycerate 2-kinase: MO_002308.
- 2-Phosphoglycolate <=> Glycolate. 2-Phosphoglycolate + H2O <=> Glycolate + Orthophosphate (R01334, EC 3.1.3.18). Catalysed by phosphoglycolate phosphatase: ptkA (MO_002340).
- Glycolate + Oxygen <=> Glyoxylate + Hydrogen peroxide (R00475, EC 1.1.3.15). Catalysed by glycolate dehydrogenase FAD-linked subunit: MO_001348, MO_002388.
- 3-Ketoglutaryl-[acp] methyl ester <=> 3-Hydroxyglutaryl-[acp] methyl ester. 3-Ketoglutaryl-[acp] methyl ester + NADPH + H+ <=> 3-Hydroxyglutaryl-[acp] methyl ester + NADP+ (R10116, EC 1.1.1.100). Catalysed by 3-oxoacyl-[acyl-carrier protein] reductase: MO_000257, fabG, MO_003716.
- 3-Ketopimeloyl-[acp] methyl ester <=> 3-Hydroxypimeloyl-[acp] methyl ester. 3-Ketopimeloyl-[acp] methyl ester + NADPH + H+ <=> 3-Hydroxypimeloyl-[acp] methyl ester + NADP+ (R10120, EC 1.1.1.100). Catalysed by 3-oxoacyl-[acyl-carrier protein] reductase: MO_000257, fabG, MO_003716.
- Guanosine <=> alpha-D-Ribose 1-phosphate. Guanosine + Orthophosphate <=> Guanine + alpha-D-Ribose 1-phosphate (R02147, EC 2.4.2.1). Catalysed by purine-nucleoside phosphorylase: MO_003453; purine-nucleoside/S-methyl-5'-thioadenosine phosphorylase / adenosine deaminase: pgeF.
- D-Ribulose 1-phosphate <=> Glycerone phosphate. D-Ribulose 1-phosphate <=> Glycerone phosphate + Glycolaldehyde (R12696, EC 4.1.2.17). Catalysed by L-fuculose-phosphate aldolase: MO_000774.
- Chorismate <=> 4-Hydroxybenzoate. 4-Hydroxybenzoate + Pyruvate <=> Chorismate (R01302, EC 4.1.3.40). Catalysed by chorismate lyase: MO_003080.
- 2-Methoxy-6-all-trans-polyprenyl-1,4-benzoquinol <=> 5-Methoxy-2-methyl-3-(all-trans-polyprenyl)benzene-1,4-diol. S-Adenosyl-L-methionine + 2-Methoxy-6-all-trans-polyprenyl-1,4-benzoquinol <=> S-Adenosyl-L-homocysteine + 5-Methoxy-2-methyl-3-(all-trans-polyprenyl)benzene-1,4-diol (R09737, EC 2.1.1.201). Catalysed by demethylmenaquinone methyltransferase / 2-methoxy-6-polyprenyl-1,4-benzoquinol methylase: MO_000590.
- UDP-glucose <=> UDP-glucuronate. UDP-glucose + H2O + 2 NAD+ <=> UDP-glucuronate + 2 NADH + 2 H+ (R00286, EC 1.1.1.22). Catalysed by UDPglucose 6-dehydrogenase: MO_000343.
- D-Xylulose <=> D-Xylulose 5-phosphate. ATP + D-Xylulose <=> ADP + D-Xylulose 5-phosphate (R01639, EC 2.7.1.17). Catalysed by xylulokinase: MO_000776.
- trans-Cinnamate <=> cis-3-(3-Carboxyethenyl)-3,5-cyclohexadiene-1,2-diol. trans-Cinnamate + Oxygen + NADH + H+ <=> cis-3-(3-Carboxyethenyl)-3,5-cyclohexadiene-1,2-diol + NAD+ (R06783, EC 1.14.12.19). Catalysed by 3-phenylpropionate/trans-cinnamate dioxygenase ferredoxin reductase component: MO_001966.
- 5-Carboxy-2-pentenoyl-CoA <=> (3S)-3-Hydroxyadipyl-CoA. 5-Carboxy-2-pentenoyl-CoA + H2O <=> (3S)-3-Hydroxyadipyl-CoA (R06942, EC 4.2.1.17). Catalysed by enoyl-CoA hydratase: MO_001150, MO_001580, MO_002609, MO_003184; 3-hydroxyacyl-CoA dehydrogenase / enoyl-CoA hydratase / 3-hydroxybutyryl-CoA epimerase: fadB.
- (3S)-3-Hydroxyadipyl-CoA <=> 3-Oxoadipyl-CoA. (3S)-3-Hydroxyadipyl-CoA + NAD+ <=> 3-Oxoadipyl-CoA + NADH + H+ (R06941, EC 1.1.1.157, 1.1.1.35). Catalysed by 3-hydroxybutyryl-CoA dehydrogenase: fadB2 (MO_000495), MO_001821; 3-hydroxyacyl-CoA dehydrogenase / enoyl-CoA hydratase / 3-hydroxybutyryl-CoA epimerase: fadB.
- Pyruvate <=> L-Alanine. L-Alanine + 2-Oxoglutarate <=> Pyruvate + L-Glutamate (R00258, EC 2.6.1.2). Catalysed by alanine-synthesizing transaminase: MO_000357.
- Anthraniloyl-CoA <=> 2-Methylquinolin-4-ol. Anthraniloyl-CoA + 2 Malonyl-CoA <=> 2-Methylquinolin-4-ol + 3 CO2 + 3 CoA (R12049, EC 2.3.1.-). Catalysed by acyl carrier protein: MO_001443, acpM (MO_002353).
- Indoleglycerol phosphate <=> Indole. Indoleglycerol phosphate <=> Indole + D-Glyceraldehyde 3-phosphate (R02340, EC 4.2.1.20). Catalysed by tryptophan synthase alpha chain: trpA; tryptophan synthase beta chain: trpB.
- Acetate <=> Acetyl-CoA. ATP + Acetate + CoA <=> AMP + Diphosphate + Acetyl-CoA (R00235, EC 6.2.1.1). Catalysed by acetyl-CoA synthetase: acs (MO_003820).
- 2-Oxo-3-hydroxy-4-phosphobutanoate <=> O-Phospho-4-hydroxy-L-threonine. O-Phospho-4-hydroxy-L-threonine + 2-Oxoglutarate <=> 2-Oxo-3-hydroxy-4-phosphobutanoate + L-Glutamate (R05085, EC 2.6.1.52). Catalysed by phosphoserine aminotransferase: serC.
- Pyridoxine phosphate <=> Pyridoxal phosphate. Pyridoxine phosphate + Oxygen <=> Hydrogen peroxide + Pyridoxal phosphate (R00278, EC 1.4.3.5). Catalysed by pyridoxamine 5'-phosphate oxidase: pdxH (MO_002736).
- L-4-Hydroxyphenylglycine + L-Arginine + L-Serine <=> Nocardicin G. 5 ATP + 3 L-4-Hydroxyphenylglycine + L-Arginine + L-Serine + H2O <=> 5 AMP + 5 Diphosphate + Nocardicin G + L-4-Hydroxyphenylglycyl-L-arginine (R10880). Catalysed by MbtH protein: mbtH (MO_002490).
- Adenosine <=> Inosine. Adenosine + H2O <=> Inosine + Ammonia (R01560, EC 3.5.4.4). Catalysed by adenosine deaminase: MO_003461; purine-nucleoside/S-methyl-5'-thioadenosine phosphorylase / adenosine deaminase: pgeF.
- Inosine <=> Hypoxanthine. Inosine + Orthophosphate <=> Hypoxanthine + alpha-D-Ribose 1-phosphate (R01863, EC 2.4.2.1). Catalysed by purine-nucleoside phosphorylase: MO_003453; purine-nucleoside/S-methyl-5'-thioadenosine phosphorylase / adenosine deaminase: pgeF.
- Thiamin monophosphate <=> Thiamine. Thiamin monophosphate + H2O <=> Thiamine + Orthophosphate (R02135, EC 3.1.3.100). Catalysed by ribosome biogenesis GTPase / thiamine phosphate phosphatase: rsgA (MO_003375).
- 2-trans,6-trans-Farnesal <=> Farnesoic acid. 2-trans,6-trans-Farnesal + NAD+ + H2O <=> Farnesoic acid + NADH + H+ (R08146, EC 1.2.1.3). Catalysed by aldehyde dehydrogenase (NAD+): MO_000158, MO_000823.
- L-Threonine <=> 2-Oxobutanoate. L-Threonine <=> 2-Oxobutanoate + Ammonia (R00996, EC 4.3.1.19). Catalysed by threonine dehydratase: ilvA (MO_001673).
- S-Adenosyl-L-homocysteine <=> S-Ribosyl-L-homocysteine. S-Adenosyl-L-homocysteine + H2O <=> S-Ribosyl-L-homocysteine + Adenine (R00194, EC 3.2.2.9). Catalysed by adenosylhomocysteine nucleosidase: MO_000101.
- (2R)-3-Sulfolactate <=> 3-Sulfopyruvate. (2R)-3-Sulfolactate + NAD+ <=> 3-Sulfopyruvate + NADH + H+ (R07136, EC 1.1.1.37). Catalysed by malate dehydrogenase: MO_001331.
- Sedoheptulose 7-phosphate <=> D-glycero-beta-D-manno-Heptose 7-phosphate (R05645, EC 5.3.1.28). Catalysed by D-sedoheptulose 7-phosphate isomerase: MO_000123.
- D-glycero-beta-D-manno-Heptose 1,7-bisphosphate <=> D-glycero-beta-D-manno-Heptose 1-phosphate. D-glycero-beta-D-manno-Heptose 1,7-bisphosphate + H2O <=> D-glycero-beta-D-manno-Heptose 1-phosphate + Orthophosphate (R05647, EC 3.1.3.82). Catalysed by D-glycero-D-manno-heptose 1,7-bisphosphate phosphatase: gmhB.
- L-Tyrosine <=> 3-(4-Hydroxyphenyl)pyruvate. L-Tyrosine + 2-Oxoglutarate <=> 3-(4-Hydroxyphenyl)pyruvate + L-Glutamate (R00734, EC 2.6.1.9). Catalysed by histidinol-phosphate aminotransferase: MO_001698, cobC, hisC.
- 3-Oxopropanoate <=> Acetyl-CoA. 3-Oxopropanoate + CoA + NAD+ <=> Acetyl-CoA + CO2 + NADH + H+ (R00705, EC 1.2.1.18, 1.2.1.27). Catalysed by malonate-semialdehyde dehydrogenase (acetylating) / methylmalonate-semialdehyde dehydrogenase: MO_000806.
- 3-Oxopropanoate <=> Acetyl-CoA. 3-Oxopropanoate + CoA + NADP+ <=> Acetyl-CoA + CO2 + NADPH + H+ (R00706, EC 1.2.1.18). Catalysed by malonate-semialdehyde dehydrogenase (acetylating) / methylmalonate-semialdehyde dehydrogenase: MO_000806.
- O-Phospho-L-homoserine <=> L-Threonine. O-Phospho-L-homoserine + H2O <=> L-Threonine + Orthophosphate (R01466, EC 4.2.3.1). Catalysed by threonine synthase: thrC (MO_001389).
- N-Acylsphingosine <=> Sphingosine. N-Acylsphingosine + H2O <=> Fatty acid + Sphingosine (R01494, EC 3.5.1.23). Catalysed by neutral ceramidase: MO_000712.
- Acetyl-CoA <=> Acetyl-[acyl-carrier protein]. Acetyl-CoA + Acyl-carrier protein <=> CoA + Acetyl-[acyl-carrier protein] (R01624, EC 2.3.1.-). Catalysed by fatty acid synthase, bacteria type: fas.
- L-Serine <=> Pyruvate. L-Serine <=> Pyruvate + Ammonia (R00220, EC 4.3.1.17, 4.3.1.19). Catalysed by L-serine dehydratase: MO_000076; threonine dehydratase: ilvA.
- 3-Aminopropanal <=> beta-Alanine. 3-Aminopropanal + NAD+ + H2O <=> beta-Alanine + NADH + H+ (R00904, EC 1.2.1.3). Catalysed by aldehyde dehydrogenase (NAD+): MO_000158, MO_000823.
- 8-Amino-7-(carboxyamino)nonanoate <=> Dethiobiotin. 8-Amino-7-(carboxyamino)nonanoate + ATP <=> Dethiobiotin + ADP + Orthophosphate (R12934, EC 6.3.3.3). Catalysed by dethiobiotin synthetase: bioD.
- 1D-myo-Inositol 3-phosphate <=> myo-Inositol. 1D-myo-Inositol 3-phosphate + H2O <=> myo-Inositol + Orthophosphate (R01187, EC 3.1.3.25). Catalysed by myo-inositol-1(or 4)-monophosphatase: MO_001702, suhB (MO_002822).
- sn-Glycerol 3-phosphate <=> 1-Acyl-sn-glycerol 3-phosphate. sn-Glycerol 3-phosphate + Acyl-CoA <=> 1-Acyl-sn-glycerol 3-phosphate + CoA (R00851, EC 2.3.1.15). Catalysed by glycerol-3-phosphate O-acyltransferase: MO_001663.
- 1,2-Diacyl-sn-glycerol <=> Triacylglycerol. Triacylglycerol + CoA <=> 1,2-Diacyl-sn-glycerol + Acyl-CoA (R02251, EC 2.3.1.20). Catalysed by wax synthase / diacylglycerol O-acyltransferase: MO_000954, MO_001530, MO_003523; diacylglycerol O-acyltransferase / trehalose O-mycolyltransferase / mycolyltransferase Ag85: ag85C, ag85B, ag85A.
- 2,5-Dioxopentanoate <=> 2-Oxoglutarate. 2,5-Dioxopentanoate + NADP+ + H2O <=> 2-Oxoglutarate + NADPH + H+ (R00264, EC 1.2.1.3). Catalysed by aldehyde dehydrogenase (NAD+): MO_000158, MO_000823.
- dTDP-4-oxo-6-deoxy-D-glucose <=> dTDP-4-amino-4,6-dideoxy-D-galactose. dTDP-4-amino-4,6-dideoxy-D-galactose + 2-Oxoglutarate <=> dTDP-4-oxo-6-deoxy-D-glucose + L-Glutamate (R04438, EC 2.6.1.59). Catalysed by dTDP-4-amino-4,6-dideoxygalactose transaminase: rffA (MO_001614).
- Prephenate <=> Phenylpyruvate. Prephenate <=> Phenylpyruvate + H2O + CO2 (R01373, EC 4.2.1.51). Catalysed by prephenate dehydratase: pheA (MO_003991).
- Phenylpyruvate <=> L-Phenylalanine. L-Phenylalanine + 2-Oxoglutarate <=> Phenylpyruvate + L-Glutamate (R00694, EC 2.6.1.9). Catalysed by histidinol-phosphate aminotransferase: MO_001698, cobC, hisC.

This pathway is Metabolic pathways - Mycobacterium orygis.
KEGG pathway mory01100
